One subsystem of blankName (saracardoso/Metabolic_Models), a genome-scale metabolic model of Homo sapiens: 4034 reactions and 586 genes (part 18 of 22).

3191. Transport of Phenylacetylglycine, Mitochondrial
   phenylacetylglycine [mitochondria] → phenylacetylglycine [cytosol]
   MetaNetX MNXR157011 Closed in the default model.

3192. Transport of phenylacetylglycine
   phenylacetylglycine [cytosol] → phenylacetylglycine [extracellular]
   Evidence: PMID 19072164
   MetaNetX MNXR157011 Closed in the default model.

3193. Transport of Hexanoate (N-C6:0), Mitochondrial
   Hexanoate (N-C6:0) [mitochondria] → Hexanoate (N-C6:0) [cytosol] Closed in the default model.

3194. Transport of Hexanoate (N-C6:0), Extracellular
   Hexanoate (N-C6:0) [cytosol] → Hexanoate (N-C6:0) [extracellular] Closed in the default model.

3195. Transport of Hexanoate (N-C6:0), Peroxisome
   Hexanoate (N-C6:0) [peroxisome] → Hexanoate (N-C6:0) [cytosol] Closed in the default model.

3196. Intracellular Transport of Pacald
   phenylacetaldehyde [cytosol] → phenylacetaldehyde [mitochondria]
   MetaNetX MNXR102312 Closed in the default model.

3197. Transport of Homocystine
   L-Homocystine [cytosol] ⇌ L-Homocystine [extracellular]

3198. 3-Methoxytyramine Secretion via Secretory Vesicle (ATP Driven)
   3 3-methoxytyramine [cytosol] + 2 ATP [cytosol] + 2 H2O [cytosol] → 2 ADP [cytosol] + 2 H+ [cytosol] + 2 Pi [cytosol] + 3 3-methoxytyramine [extracellular]
   Evidence: PMID 21749716
   MetaNetX MNXR94930

3199. Homocysteine Transport, Extracellular
   homocysteine [extracellular] ⇌ homocysteine [cytosol]
   Evidence: PMID 21749716
   MetaNetX MNXR100580

3200. Proton Diffusion
   H+ [extracellular] → H+ [cytosol]
   Evidence: PMID 21749716
   Rhea 34982, 34979; MetaNetX MNXR100765 Closed in the default model.

3201. Thiamine Monophosphate Transport (Passive - Red Blood Cell)
   thiamin-P [extracellular] → thiamin-P [cytosol]
   Evidence: PMID 21749716
   MetaNetX MNXR104822 Closed in the default model.

3202. Core4 (Mucin O-Glycan) Export
   core 4 [Golgi apparatus] → core 4 [extracellular]
   Evidence: PMID 25901891 Closed in the default model.

3203. Core5 (Mucin O-Glycan) Export
   core 5 [Golgi apparatus] → core 5 [extracellular]
   Evidence: PMID 25901891 Closed in the default model.

3204. Core7 (Mucin O-Glycan) Export
   core 7 [Golgi apparatus] → core 7 [extracellular]
   Evidence: PMID 25901891 Closed in the default model.

3205. Core8 (Mucin O-Glycan) Export
   core 8 [Golgi apparatus] → core 8 [extracellular]
   Evidence: PMID 25901891 Closed in the default model.

3206. Dst_Antigen (Mucin O-Glycan) Export
   disialyl-T antigen [Golgi apparatus] → disialyl-T antigen [extracellular]
   Evidence: PMID 25901891 Closed in the default model.

3207. De-Fuc Form of Pa6 (W/O Peptide Linkage) Transport, Lysosome to Extracellular
   de-Fuc form of PA6 (wo peptide linkage) [extracellular] → de-Fuc form of PA6 (wo peptide linkage) [cytosol]
   Evidence: PMID 25901891 Closed in the default model.

3208. Stn_Antigen (Mucin O-Glycan) Export
   sialyl-Tn antigen [Golgi apparatus] → sialyl-Tn antigen [extracellular]
   Evidence: PMID 25901891

3209. Transport of F1Alpha, Lysosomal, EC 6.2.1.2
   F1alpha [extracellular] ⇌ F1alpha [lysosome]

3210. Transport of F1Alpha, Golgi Apparatus
   F1alpha [extracellular] → F1alpha [Golgi apparatus] Closed in the default model.

3211. MAR08259
   F1alpha [Golgi apparatus] → F1alpha [lysosome]
   MetaNetX MNXR99085 Closed in the default model.

3212. Transport of gncore  1, Golgi Apparatus
   glcnac-alpha-1,4-core 1 [Golgi apparatus] → glcnac-alpha-1,4-core 1 [cytosol] Closed in the default model.

3213. Extracellular Transport of gncore  1
   glcnac-alpha-1,4-core 1 [cytosol] → glcnac-alpha-1,4-core 1 [extracellular] Closed in the default model.

3214. Transport of 3-(4-Hydroxyphenyl)Lactate, Mitochondrial
   4-hydroxyphenyllactate [cytosol] + H+ [cytosol] → H+ [mitochondria] + 4-hydroxyphenyllactate [mitochondria] Closed in the default model.

3215. Transport of 3-Hydroxy-Isobutyrate, Mitochondrial
   3-hydroxyisobutyrate [mitochondria] → 3-hydroxyisobutyrate [cytosol]

3216. Transport of 3-Hydroxy-2-Methylpropanoate, Diffusion, EC 3.1.1.4
   3-hydroxyisobutyrate [cytosol] ⇌ 3-hydroxyisobutyrate [extracellular]

3217. Transport of 3-Hydroxypropionate, Mitochondrial
   hydracrylate [cytosol] ⇌ hydracrylate [mitochondria]

3218. Transport of N-Acetyl-L-Glutamate, Mitochondrial, EC 6.2.1.2
   N-acetyl-L-glutamate [cytosol] → N-acetyl-L-glutamate [mitochondria] Closed in the default model.

3219. Transport of L-Homoserine, Mitochondrial
   homoserine [mitochondria] → homoserine [cytosol] Closed in the default model.

3220. Transport of Phosphatidyl Glycerol Phosphate, Mitochondrial, EC 6.2.1.2
   PGP-CL pool [mitochondria] → PGP-CL pool [cytosol] Closed in the default model.

3221. Transport of O-Methylhippurate, Extracellular
   O-methylhippurate [cytosol] → O-methylhippurate [extracellular]
   Evidence: PMID 4436409 Closed in the default model.

3222. Transport of Prostaglandin E2, Mitochondrial
   prostaglandin E2 [mitochondria] → prostaglandin E2 [cytosol]
   Rhea 50987, 50984 Closed in the default model.

3223. Transport of 5Alpha-Cholest-7-En-3Beta-Ol, Endoplasmatic Reticulum
   lathosterol [cytosol] ⇌ lathosterol [endoplasmic reticulum]

3224. Transport of Phosphatidylglycerol, Endoplasmatic Reticulum
   PG-CL pool [mitochondria] → PG-CL pool [cytosol] Closed in the default model.

3225. Phosphatidylglycerol Transport, EC 3.1.3.18
   PG-CL pool [extracellular] ⇌ PG-CL pool [cytosol]
   Evidence: PMID 2164460, 6290284
   MetaNetX MNXR102544

3226. Phosphatidylglycerol Transport by ABCa3
   ATP [cytosol] + H2O [cytosol] + PG-CL pool [cytosol] → ADP [cytosol] + H+ [cytosol] + Pi [cytosol] + PG-CL pool [extracellular]
   Genes: ABCA3 Closed in the default model.

3227. Transport of Phosphorylase-Limit Dextrin
   glycogenin G4G4 [cytosol] → glycogenin G4G4 [extracellular] Closed in the default model.

3228. Transport of 3Alpha, 7Alpha-Dihydroxy-5Beta-Cholestanate, Active Transport
   3alpha,7alpha-dihydroxy-5beta-cholestanate [cytosol] + ATP [cytosol] + H2O [cytosol] → ADP [cytosol] + H+ [cytosol] + Pi [cytosol] + 3alpha,7alpha-dihydroxy-5beta-cholestanate [extracellular]
   Genes: ABCB11 or ABCC3 or ABCC11
   Evidence: PMID 19498215 Closed in the default model.

3229. Transport of 3Alpha, 7Alpha-Dihydroxy-5Beta-Cholestanate, Sodium Symport
   3alpha,7alpha-dihydroxy-5beta-cholestanate [cytosol] + Na+ [cytosol] ⇌ Na+ [extracellular] + 3alpha,7alpha-dihydroxy-5beta-cholestanate [extracellular]
   Genes: SLC10A1
   Evidence: PMID 19498215

3230. Transport of 3Alpha, 7Alpha, 12Alpha-Trihydroxy-5Beta-Cholestanoate, Active Transport
   3alpha,7alpha,12alpha-trihydroxy-5beta-cholestanate [cytosol] + ATP [cytosol] + H2O [cytosol] → ADP [cytosol] + H+ [cytosol] + Pi [cytosol] + 3alpha,7alpha,12alpha-trihydroxy-5beta-cholestanate [extracellular]
   Genes: ABCB11 or ABCC3 or ABCC11
   Evidence: PMID 19498215 Closed in the default model.

3231. Transport of 3Alpha, 7Alpha, 12Alpha-Trihydroxy-5Beta-Cholestanoate, Sodium Symport
   3alpha,7alpha,12alpha-trihydroxy-5beta-cholestanate [cytosol] + Na+ [cytosol] ⇌ Na+ [extracellular] + 3alpha,7alpha,12alpha-trihydroxy-5beta-cholestanate [extracellular]
   Genes: SLC10A1
   Evidence: PMID 19498215

3232. Transport of 5Beta-Cholestane-3Alpha, 7Alpha, 26-Triol, Active Transport
   5beta-cholestane-3alpha,7alpha,26-triol [cytosol] + ATP [cytosol] + H2O [cytosol] → ADP [cytosol] + H+ [cytosol] + Pi [cytosol] + 5beta-cholestane-3alpha,7alpha,26-triol [extracellular]
   Genes: ABCB11 or ABCC3 or ABCC11
   Evidence: PMID 19498215 Closed in the default model.

3233. Transport of 5Beta-Cholestane-3Alpha, 7Alpha, 26-Triol, Sodium Symport
   5beta-cholestane-3alpha,7alpha,26-triol [cytosol] + Na+ [cytosol] → Na+ [extracellular] + 5beta-cholestane-3alpha,7alpha,26-triol [extracellular]
   Genes: SLC10A1
   Evidence: PMID 19498215 Closed in the default model.

3234. Transport of 7-Ketolithocholate, Active Transport
   ATP [cytosol] + H2O [cytosol] + 7-Ketolithocholate [cytosol] → ADP [cytosol] + H+ [cytosol] + Pi [cytosol] + 7-Ketolithocholate [extracellular]
   Genes: ABCB11 or ABCC3 or ABCC11
   Evidence: PMID 19498215 Closed in the default model.

3235. Transport of 7-Ketolithocholate, Sodium Symport
   Na+ [cytosol] + 7-Ketolithocholate [cytosol] ⇌ Na+ [extracellular] + 7-Ketolithocholate [extracellular]
   Genes: SLC10A1
   Evidence: PMID 19498215

3236. Transport of Glycylleucine by the Apical Pept1 Amino Acid Transporters
   H+ [extracellular] + Glycylleucine [extracellular] → H+ [cytosol] + Glycylleucine [cytosol]
   Genes: SLC15A1
   Evidence: PMID 7858848, 14965252, 14977407, 10330047
   MetaNetX MNXR100350 Closed in the default model.

3237. Hydrolysis of Glycylleucine
   H2O + Glycylleucine → glycine + leucine  (cytosol)
   Genes: DPEP1 or CNDP2
   Evidence: PMID 4074331, 964683
   MetaNetX MNXR100349 Closed in the default model.

3238. Transport of Phenylpyruvate via Proton Symport
   H+ [extracellular] + phenylpyruvate [extracellular] ⇌ H+ [cytosol] + phenylpyruvate [cytosol]
   Genes: SLC16A7 or SLC16A3 or SLC16A1
   Evidence: PMID 4418160

3239. Transport of Phenylpyruvate via Proton Symport, Mitochondrial
   H+ [mitochondria] + phenylpyruvate [mitochondria] ⇌ H+ [cytosol] + phenylpyruvate [cytosol]
   Genes: MPC1 and MPC2
   Evidence: PMID 22883228, 25748677

3240. Transport 3-Methoxy-4-Hydroxymandelate, Extracellular
   vanillylmandelate [cytosol] → vanillylmandelate [extracellular]
   Evidence: PMID 15317907

3241. Transport of Glyoxylate, Extracellular
   glyoxalate [cytosol] → glyoxalate [extracellular]
   Evidence: PMID 17055076, 23966945
   MetaNetX MNXR100306

3242. 2-Methylbutyrylglycine Transport, Mitochondrial
   2-methylbutyrylglycine [mitochondria] → 2-methylbutyrylglycine [cytosol] Closed in the default model.

3243. 3-Methyl-Crotonyl-Glycine Transport, Mitochondrial
   3-methylcrotonoylglycine [mitochondria] → 3-methylcrotonoylglycine [cytosol] Closed in the default model.

3244. Isovalerylglycine Transport, Mitochondrial
   isovalerylglycine [mitochondria] → isovalerylglycine [cytosol]

3245. Transport of N-Acetyl-Tyrosine into Cytosol
   N-Acetyl-Tyrosine [mitochondria] → N-Acetyl-Tyrosine [cytosol]
   Evidence: PMID 7705801, 2507878, 11005799 Closed in the default model.

3246. Secretion of N-Acetyl-Tyrosine
   N-Acetyl-Tyrosine [cytosol] → N-Acetyl-Tyrosine [extracellular]
   Evidence: PMID 7705801, 2507878, 11005799 Closed in the default model.

3247. Transport of Succinylacetone
   Succinylacetone [cytosol] → Succinylacetone [extracellular]

3248. Transport of Acetyl-Vanilalanine
   N-Acetylvanilalanine [mitochondria] → N-Acetylvanilalanine [cytosol] Closed in the default model.

3249. Secretion of Acetyl-Vanilalanine
   N-Acetylvanilalanine [cytosol] → N-Acetylvanilalanine [extracellular] Closed in the default model.

3250. Secretion of Vanil-Lactate
   Vanil-Lactate [cytosol] → Vanil-Lactate [extracellular] Closed in the default model.

3251. Transport of 2-Hydroxy-3-Methyl-Valerate
   2-Hydroxy-3-Methyl-Valerate [cytosol] → 2-Hydroxy-3-Methyl-Valerate [extracellular] Closed in the default model.

3252. Transport of 2-Hydroxy-Isovalerate
   2-Hydroxy-Isovalerate [cytosol] ⇌ 2-Hydroxy-Isovalerate [extracellular]

3253. Transport of 2-Methyl-3-Hydroxy-Butyrate, Mitochondrial
   2-Methyl-3-Hydroxy-Butyrate [mitochondria] → 2-Methyl-3-Hydroxy-Butyrate [cytosol] Closed in the default model.

3254. Transport of 2-Methyl-3-Hydroxy-Butyrate, Extracellular
   2-Methyl-3-Hydroxy-Butyrate [cytosol] → 2-Methyl-3-Hydroxy-Butyrate [extracellular] Closed in the default model.

3255. Transport of 2-Methyl-3-Oxo-Valerate, Mitochondrial
   2-Methyl-3-Oxo-Valerate [mitochondria] → 2-Methyl-3-Oxo-Valerate [cytosol]

3256. Transport of 2-Methyl-3-Hydroxy-Valerate
   2-Methyl-3-Hydroxy-Valerate [cytosol] → 2-Methyl-3-Hydroxy-Valerate [extracellular]

3257. Transport of 3-Hydroxy-3-Methyl-Glutarate
   3-Hydroxy-3-Methyl-Glutarate [cytosol] → 3-Hydroxy-3-Methyl-Glutarate [extracellular]

3258. Transport of 3-Methyl-Glutaconate, Mitochondrial
   3-Methyl-Glutaconate [mitochondria] → 3-Methyl-Glutaconate [cytosol] Closed in the default model.

3259. Transport of 3-Methyl-Glutaconate, Extracellular
   3-Methyl-Glutaconate [cytosol] → 3-Methyl-Glutaconate [extracellular] Closed in the default model.

3260. Transport of 3-Methyl-Glutarate
   3-Methyl-Glutarate [cytosol] → 3-Methyl-Glutarate [extracellular] Closed in the default model.

3261. Transport of Propionyl-Glycine, Mitochondrial
   Propionyl-Glycine [mitochondria] → Propionyl-Glycine [cytosol] Closed in the default model.

3262. Transport of Propionyl-Glycine, Extracellular
   Propionyl-Glycine [cytosol] → Propionyl-Glycine [extracellular] Closed in the default model.

3263. Transport of Mevalonate-Lactone
   Mevalonate-Lactone [cytosol] → Mevalonate-Lactone [extracellular]
   Evidence: PMID 11522061 Closed in the default model.

3264. Transport of Tiglylglycine, Mitochondrial
   Tiglyl Glycine [mitochondria] → Tiglyl Glycine [cytosol] Closed in the default model.

3265. Transport of Tiglylglycine, Extracellular
   Tiglyl Glycine [cytosol] → Tiglyl Glycine [extracellular] Closed in the default model.

3266. Transport of 3-Hydroxy-Glutarate, Mitochondrial
   3-Hydroxy-Glutarate [mitochondria] → 3-Hydroxy-Glutarate [cytosol]
   Evidence: PMID 16573641, 18348873, 16111821

3267. Transport of 3-Hydroxy-Glutarate, Extracellular
   3-Hydroxy-Glutarate [cytosol] → 3-Hydroxy-Glutarate [extracellular]
   Evidence: PMID 16573641, 18348873, 16111821 Closed in the default model.

3268. Transport of Glutaconate, Mitochondrial
   Glutaconate [mitochondria] → Glutaconate [cytosol]
   Evidence: PMID 15922108 Closed in the default model.

3269. Transport of Glutaconate, Extracellular
   Glutaconate [cytosol] → Glutaconate [extracellular]
   Evidence: PMID 15922108 Closed in the default model.

3270. Transport of 3-Hydroxy-Isovalerate, Mitochondrial
   3-Hydroxyisovaleric Acid [mitochondria] → 3-Hydroxyisovaleric Acid [cytosol]
   Evidence: PMID 4684367, 7116632 Closed in the default model.

3271. Transport of 3-Hydroxy-Isovalerate, Extracellular
   3-Hydroxyisovaleric Acid [cytosol] → 3-Hydroxyisovaleric Acid [extracellular]
   Evidence: PMID 4684367, 7116632 Closed in the default model.

3272. Transport of 3-Hydroxy-Adipate, Peroxisomal
   3-Hydroxy-Adipate [peroxisome] → 3-Hydroxy-Adipate [cytosol]
   Evidence: PMID 2739576 Closed in the default model.

3273. Transport of 3-Hydroxy-Adipate, Extracellular
   3-Hydroxy-Adipate [cytosol] → 3-Hydroxy-Adipate [extracellular]
   Evidence: PMID 2739576 Closed in the default model.

3274. Transportof 3-Hydroxy-Sebacic Acid, Peroxisomal
   3-Hydroxy-Sebacic Acid [peroxisome] → 3-Hydroxy-Sebacic Acid [cytosol]
   Evidence: PMID 8295400, 14708889, 1444166 Closed in the default model.

3275. Transport of 3-Hydroxy-Sebacic Acid, Extracellular, EC 2.3.1.1
   3-Hydroxy-Sebacic Acid [cytosol] → 3-Hydroxy-Sebacic Acid [extracellular]
   Evidence: PMID 8295400, 14708889, 1444166 Closed in the default model.

3276. Transport of 3-Hydoxy-Suberic Acid, Peroxisomal
   3-Hydoxy-Suberic Acid [peroxisome] → 3-Hydoxy-Suberic Acid [cytosol]
   Evidence: PMID 2001377 Closed in the default model.

3277. Transport of 3-Hydoxy-Suberic Acid, Extracellular
   3-Hydoxy-Suberic Acid [cytosol] → 3-Hydoxy-Suberic Acid [extracellular]
   Evidence: PMID 2001377 Closed in the default model.

3278. Transport of 5-Hydroxy-Hexanoate, Extracellular, EC 2.6.1.2
   5-Hydroxyhexanoic Acid [cytosol] → 5-Hydroxyhexanoic Acid [extracellular]
   Evidence: PMID 8371066 Closed in the default model.

3279. Transport of 7-Hydroxy-Octanoate, Extracellular
   7-Hydroxy-Octanoate [cytosol] → 7-Hydroxy-Octanoate [extracellular]
   Evidence: PMID 8799296, 2094705 Closed in the default model.

3280. Transport of Ethylmalonic Acid
   Ethylmalonic Acid [cytosol] → Ethylmalonic Acid [extracellular]
   Evidence: PMID 500826, 8283379, 22133302, 8725270 Closed in the default model.

3281. Transport of Hexanoyl-Glycine
   Hexanoyl-Glycine [cytosol] → Hexanoyl-Glycine [extracellular]
   Evidence: PMID 500826, 8283379, 22133302, 8725270 Closed in the default model.

3282. Transport of Methyl-Succinate
   Methyl-Succinate [cytosol] → Methyl-Succinate [extracellular]
   Evidence: PMID 8799296, 2094705 Closed in the default model.

3283. Transport of Suberyl-Glycine
   Suberyl-Glycine [cytosol] → Suberyl-Glycine [extracellular]
   Evidence: PMID 2775902, 947635 Closed in the default model.

3284. Transport of 4-Hydroxy-Butyrate, Mitochondrial
   4-Hydroxy-Butyrate [mitochondria] → 4-Hydroxy-Butyrate [cytosol]
   Evidence: PMID 9553943, 3126356

3285. Transport of 4-Hydroxy-Butyrate, Extracellular
   4-Hydroxy-Butyrate [cytosol] → 4-Hydroxy-Butyrate [extracellular]
   Evidence: PMID 9553943, 3126356

3286. 1-Alkyl 2-Acylglycerol 3-Phosphocholine Transport, EC 3.6.3.44, 3.6.3.1
   1-alkyl-2-lysoglycerol-3-phosphocholine [cytosol] + ATP [cytosol] + H2O [cytosol] → 1-alkyl-2-lysoglycerol-3-phosphocholine [extracellular] + ADP [cytosol] + H+ [cytosol] + Pi [cytosol]
   Genes: ABCB4 or ATP8B1 or ATP8B2 or ABCA1 or ATP10A
   Evidence: PMID 9070263, 11355874, 25947375 Closed in the default model.

3287. Transport of 1-Alkyl 2-Acteylglycerol 3-Phosphocholine, EC 3.6.3.44, 3.6.3.1
   2-acetyl-1-alkyl-sn-glycero-3-phosphocholine [cytosol] + ATP [cytosol] + H2O [cytosol] → 2-acetyl-1-alkyl-sn-glycero-3-phosphocholine [extracellular] + ADP [cytosol] + H+ [cytosol] + Pi [cytosol]
   Genes: ABCB4 or ATP8B1 or ATP8B2 or ABCA1 or ATP10A
   Evidence: PMID 9070263, 11355874, 25947375 Closed in the default model.

3288. Transport of Sphingomyeline
   SM pool [cytosol] → SM pool [extracellular]

3289. Extracellular Transport of Digalactosylceramidesulfate, Active Transport, EC 3.6.3.44
   ATP [cytosol] + digalactosylceramidesulfate [cytosol] + H2O [cytosol] → ADP [cytosol] + digalactosylceramidesulfate [extracellular] + H+ [cytosol] + Pi [cytosol]
   Genes: ABCB1 or ABCC1 Closed in the default model.

3290. Extracellular Transport of Sphingomyeline, Active Transport, EC 3.6.3.44
   ATP [cytosol] + H2O [cytosol] + SM pool [cytosol] → ADP [cytosol] + H+ [cytosol] + Pi [cytosol] + SM pool [extracellular]
   Genes: ABCB1 or ABCC1 Closed in the default model.

3291. Transport of 2-Hydroxy-Glutarate, Extracellular
   2-Hydroxy-Glutarate [cytosol] → 2-Hydroxy-Glutarate [extracellular]
   Evidence: PMID 16573641 Closed in the default model.

3292. Transport of Glutarate, Extracellular
   Glutarate [cytosol] → Glutarate [extracellular] Closed in the default model.

3293. Transport of 7Z, 10Z-Hexadecadienoic Acid into Cytosol
   7Z,10Z-Hexadecadienoic Acid [mitochondria] + H+ [inner mitochondria] → H+ [mitochondria] + 7Z,10Z-Hexadecadienoic Acid [cytosol]
   Genes: UCP1
   Evidence: PMID 20388489, 18628202, 11446442, 10428973 Closed in the default model.

3294. Transport of 7Z, 10Z-Hexadecadienoic Acid into Extracellular Space
   ATP [cytosol] + H2O [cytosol] + 7Z,10Z-Hexadecadienoic Acid [cytosol] → ADP [cytosol] + H+ [cytosol] + Pi [cytosol] + 7Z,10Z-Hexadecadienoic Acid [extracellular]
   Evidence: PMID 24653705, 9831619, 5555776, 23104810 Closed in the default model.

3295. Transport of 7, 10, 13-Hexadecatrienoic Acid into Cytosol
   (Z,Z,Z)-7,10,13-Hexadecatrienoic Acid [mitochondria] + H+ [inner mitochondria] → H+ [mitochondria] + (Z,Z,Z)-7,10,13-Hexadecatrienoic Acid [cytosol]
   Genes: UCP1
   Evidence: PMID 20388489, 18628202, 11446442, 10428973 Closed in the default model.

3296. Transport of 7, 10, 13-Hexadecatrienoic Acid into Extracellular Space
   ATP [cytosol] + H2O [cytosol] + (Z,Z,Z)-7,10,13-Hexadecatrienoic Acid [cytosol] → ADP [cytosol] + H+ [cytosol] + Pi [cytosol] + (Z,Z,Z)-7,10,13-Hexadecatrienoic Acid [extracellular]
   Evidence: PMID 24653705, 9831619, 5555776, 23104810 Closed in the default model.

3297. Transport of Trans-Delta-2-Heptadecanoic Acid, Mitochondrial
   Trans-Delta-2-Heptadecanoic Acid [mitochondria] + H+ [inner mitochondria] → H+ [mitochondria] + Trans-Delta-2-Heptadecanoic Acid [cytosol]
   Genes: UCP1
   Evidence: PMID 20388489, 18628202, 11446442, 10428973 Closed in the default model.

3298. Transport of Trans-Delta-2-Heptadecanoic Acid, Extracellular
   ATP [cytosol] + H2O [cytosol] + Trans-Delta-2-Heptadecanoic Acid [cytosol] → ADP [cytosol] + H+ [cytosol] + Pi [cytosol] + Trans-Delta-2-Heptadecanoic Acid [extracellular]
   Evidence: PMID 24653705, 9831619, 5555776, 23104810 Closed in the default model.

3299. Transport of Trans, Cis, Cis-2, 11, 14-Eicosatrienoic Acid
   ATP [cytosol] + H2O [cytosol] + Trans,Cis,Cis-2,11,14-Eicosatrienoic Acid [cytosol] → ADP [cytosol] + H+ [cytosol] + Pi [cytosol] + Trans,Cis,Cis-2,11,14-Eicosatrienoic Acid [extracellular] Closed in the default model.

3300. Transport of 5, 8, 11, 14, 17-Eicosapentenoic Acid, Mitochondrial
   5,8,11,14,17-Eicosapentenoic Acid [mitochondria] + H+ [inner mitochondria] → H+ [mitochondria] + 5,8,11,14,17-Eicosapentenoic Acid [cytosol]
   Genes: UCP1
   Evidence: PMID 20388489, 18628202, 11446442, 10428973 Closed in the default model.

3301. Transport of 5, 8, 11, 14, 17-Eicosapentenoic Acid, Extracellular Space
   ATP [cytosol] + H2O [cytosol] + 5,8,11,14,17-Eicosapentenoic Acid [cytosol] → ADP [cytosol] + H+ [cytosol] + Pi [cytosol] + 5,8,11,14,17-Eicosapentenoic Acid [extracellular]
   Evidence: PMID 24653705, 9831619, 5555776, 23104810 Closed in the default model.

3302. Transport of Androst-4-Ene-3, 17-Dione, Extracellular
   4-androstene-3,17-dione [cytosol] + ATP [cytosol] + H2O [cytosol] → ADP [cytosol] + H+ [cytosol] + Pi [cytosol] + 4-androstene-3,17-dione [extracellular]
   Genes: ABCB1
   Evidence: PMID 15290871

3303. Transport of 5Alpha-Androstane-3Alpha, 17Beta-Diol, Extracellular
   5alpha-androstane-3alpha,17beta-diol [cytosol] + ATP [cytosol] + H2O [cytosol] → ADP [cytosol] + H+ [cytosol] + Pi [cytosol] + 5alpha-androstane-3alpha,17beta-diol [extracellular]
   Genes: ABCB1
   Evidence: PMID 15290871

3304. Transport of 2-Hydroxyestradiol-17Beta, Extracellular
   2-hydroxyestradiol-17beta [cytosol] + ATP [cytosol] + H2O [cytosol] → ADP [cytosol] + H+ [cytosol] + Pi [cytosol] + 2-hydroxyestradiol-17beta [extracellular]
   Genes: ABCB1
   Evidence: PMID 15290871 Closed in the default model.

3305. Transport of 2-Methoxyestrone, Extracellular
   2-methoxyestrone [cytosol] + ATP [cytosol] + H2O [cytosol] → ADP [cytosol] + H+ [cytosol] + Pi [cytosol] + 2-methoxyestrone [extracellular]
   Genes: ABCB1
   Evidence: PMID 15290871 Closed in the default model.

3306. Transport of 2-Methoxyestradiol-17Beta, Extracellular
   2-methoxyestradiol-17beta [cytosol] + ATP [cytosol] + H2O [cytosol] → ADP [cytosol] + H+ [cytosol] + Pi [cytosol] + 2-methoxyestradiol-17beta [extracellular]
   Genes: ABCB1
   Evidence: PMID 15290871

3307. Transport of 21-Hydroxyallopregnanolone, Extracellular
   21-hydroxyallopregnanolone [cytosol] + ATP [cytosol] + H2O [cytosol] → ADP [cytosol] + H+ [cytosol] + Pi [cytosol] + 21-hydroxyallopregnanolone [extracellular]
   Genes: ABCB1
   Evidence: PMID 15290871

3308. Transport of 11-Deoxycortisol, Extracellular
   11-deoxycortisol [cytosol] + ATP [cytosol] + H2O [cytosol] → ADP [cytosol] + H+ [cytosol] + Pi [cytosol] + 11-deoxycortisol [extracellular]
   Genes: ABCB1
   Evidence: PMID 15290871

3309. Transport of 11-Deoxycorticosterone, Extracellular
   11-deoxycorticosterone [cytosol] + ATP [cytosol] + H2O [cytosol] → ADP [cytosol] + H+ [cytosol] + Pi [cytosol] + 11-deoxycorticosterone [extracellular]
   Genes: ABCB1
   Evidence: PMID 15290871

3310. Transport of Pregnenolone, Extracellular
   ATP [cytosol] + H2O [cytosol] + pregnenolone [cytosol] → ADP [cytosol] + H+ [cytosol] + Pi [cytosol] + pregnenolone [extracellular]
   Genes: ABCB1
   Evidence: PMID 15290871

3311. Transport of Allopregnanolone, Extracellular
   allopregnanolone [cytosol] + ATP [cytosol] + H2O [cytosol] → ADP [cytosol] + H+ [cytosol] + Pi [cytosol] + allopregnanolone [extracellular]
   Genes: ABCB1
   Evidence: PMID 15290871

3312. Transport of 17Alpha-Hydroxyprogesterone, Extracellular
   17alpha-hydroxyprogesterone [cytosol] + ATP [cytosol] + H2O [cytosol] → ADP [cytosol] + H+ [cytosol] + Pi [cytosol] + 17alpha-hydroxyprogesterone [extracellular]
   Genes: ABCB1
   Evidence: PMID 15290871

3313. Transport of 17Alpha-Hydroxypregnenolone, Extracellular
   17alpha-hydroxypregnenolone [cytosol] + ATP [cytosol] + H2O [cytosol] → ADP [cytosol] + H+ [cytosol] + Pi [cytosol] + 17alpha-hydroxypregnenolone [extracellular]
   Genes: ABCB1
   Evidence: PMID 15290871

3314. Transport of 5Alpha-Pregnane-3, 20-Dione, Extracellular
   5alpha-pregnane-3,20-dione [cytosol] + ATP [cytosol] + H2O [cytosol] → ADP [cytosol] + H+ [cytosol] + Pi [cytosol] + 5alpha-pregnane-3,20-dione [extracellular]
   Genes: ABCB1
   Evidence: PMID 15290871

3315. Transport of Pregnenolone Sulfate, Extracellular
   ATP [cytosol] + H2O [cytosol] + pregnenolone sulfate [cytosol] → ADP [cytosol] + H+ [cytosol] + Pi [cytosol] + pregnenolone sulfate [extracellular]
   Genes: ABCB1
   Evidence: PMID 15290871

3316. Transport of 17Alpha-Hydroxypregnenolone Sulfate, Extracellular
   17alpha-hydroxypregnenolone sulfate [cytosol] + ATP [cytosol] + H2O [cytosol] → ADP [cytosol] + H+ [cytosol] + Pi [cytosol] + 17alpha-hydroxypregnenolone sulfate [extracellular]
   Genes: ABCB1
   Evidence: PMID 15290871

3317. Transport (ATP-Dependent) into Extracellular Space, EC 3.6.3.44
   4-hydroxy-2-nonenal [cytosol] + ATP [cytosol] + H2O [cytosol] → ADP [cytosol] + H+ [cytosol] + Pi [cytosol] + 4-hydroxy-2-nonenal [extracellular]
   Genes: ABCC1
   Evidence: PMID 17121932

3318. Transport by Glut-5 Transporter into Extracellular Space
   D-glucarate [extracellular] → D-glucarate [cytosol]
   Genes: SLC2A5
   Evidence: PMID 23084044
   Rhea 28477, 28474 Closed in the default model.

3319. 2-Hydroxyphenylacetate Proton Symport, Cytosol, EC 3.6.3.44
   2-hydroxyphenylacetate [cytosol] + H+ [cytosol] ⇌ H+ [extracellular] + 2-hydroxyphenylacetate [extracellular]
   Genes: SLC16A1
   Evidence: PMID 15686408

3320. N (8)-Acetylspermidinium Transport, Cytosol
   N8-acetylspermidine [cytosol] ⇌ N8-acetylspermidine [extracellular]
   Genes: SLC22A1
   Evidence: PMID 23851697

3321. Facilitated Diffusion Through Uniport Oct1 into Extracellular Space, EC 3.6.3.44
   N-methylhistamine [cytosol] → N-methylhistamine [extracellular]
   Genes: SLC22A3
   Evidence: PMID 12883891, 16648665 Closed in the default model.

3322. Facilitated Diffusion Through Uniport Oct2 into Extracellular Space
   N-methylsalsolinol [cytosol] → N-methylsalsolinol [extracellular]
   Genes: SLC22A2
   Evidence: PMID 17460754 Closed in the default model.

3323. Facilitated Diffusion Through Uniport Oct2 into Extracellular Space, EC 3.6.3.44
   salsolinol [cytosol] ⇌ salsolinol [extracellular]
   Genes: SLC22A2
   Evidence: PMID 17460754

3324. Transport by Monocarboxylate Transporter-2 into Extracellular Space
   H+ [extracellular] + 2-oxobutyrate [extracellular] ⇌ 2-oxobutyrate [cytosol] + H+ [cytosol]
   Genes: SLC16A7
   Evidence: PMID 9786900, 17502341

3325. MAR05348
   2-oxobutyrate [cytosol] + H+ [cytosol] → 2-oxobutyrate [mitochondria] + H+ [mitochondria]
   Genes: SLC16A8 or SLC16A6 or SLC16A7 or SLC16A3 or SLC16A1 or SLC16A4 or SLC16A5
   Evidence: PMID 12107270, 12739169, 12829793, 17245649, 18375207, 8476015, 8557697, 9786900
   MetaNetX MNXR94813 Closed in the default model.

3326. MAR05349
   2-oxobutyrate [mitochondria] + H+ [inner mitochondria] → 2-oxobutyrate [cytosol] + H+ [mitochondria]
   Genes: SLC16A8 or SLC16A6 or SLC16A7 or SLC16A3 or SLC16A1 or SLC16A4 or SLC16A5
   Evidence: PMID 17603022, 6240978, 7876265
   MetaNetX MNXR105472 Closed in the default model.

3327. Transport by ABCg2 into Extracellular Space, EC 3.6.3.44
   ATP [cytosol] + H2O [cytosol] + protoporphyrin [cytosol] → ADP [cytosol] + H+ [cytosol] + Pi [cytosol] + protoporphyrin [extracellular]
   Genes: ABCG2
   Evidence: PMID 20705604

3328. Tyraminium Proton Symport, Cytosol, EC 3.6.3.44
   H+ [cytosol] + tyramine [cytosol] ⇌ H+ [extracellular] + tyramine [extracellular]
   Genes: SLC29A4
   Evidence: PMID 16099839

3329. Tryptaminium Transport, Cytosol
   H+ [cytosol] + tryptamine [cytosol] → H+ [extracellular] + tryptamine [extracellular]
   Genes: SLC29A4
   Evidence: PMID 16099839, 22396231 Closed in the default model.

3330. Transport by Pmat Transporter into Extracellular Space, EC 3.6.3.44
   H+ [cytosol] + N-methylsalsolinol [cytosol] → H+ [extracellular] + N-methylsalsolinol [extracellular]
   Genes: SLC29A4
   Evidence: PMID 26376205 Closed in the default model.

3331. Transport in via Sodium Symport into Extracellular Space
   Na+ [extracellular] + selenomethionine [extracellular] → Na+ [cytosol] + selenomethionine [cytosol]
   Genes: (CLTRN and SLC6A19) or (ACE2 and SLC6A19) or SLC38A1 or SLC38A2 or SLC22A5 or SLC6A14
   Evidence: PMID 2723818 Closed in the default model.

3332. Assumed Passive Diffusion into Extracellular Space
   selenomethionine [extracellular] ⇌ selenomethionine [cytosol]

3333. Transport (ATP-Dependent) into Extracellular Space
   5(S)-HEPE [cytosol] + ATP [cytosol] + H2O [cytosol] → ADP [cytosol] + H+ [cytosol] + Pi [cytosol] + 5(S)-HEPE [extracellular]
   Genes: ABCC1 or ABCC4
   Evidence: PMID 18353444, 23945567

3334. Transport (ATP-Dependent) into Extracellular Space, EC 3.6.3.44
   5,15-DiHETE [cytosol] + ATP [cytosol] + H2O [cytosol] → ADP [cytosol] + H+ [cytosol] + Pi [cytosol] + 5,15-DiHETE [extracellular]
   Genes: ABCC1 or ABCC4
   Evidence: PMID 18353444, 23945567

3335. Transport (ATP-Dependent) into Extracellular Space
   15-deoxy-prostaglandin J2 [cytosol] + ATP [cytosol] + H2O [cytosol] → ADP [cytosol] + H+ [cytosol] + Pi [cytosol] + 15-deoxy-prostaglandin J2 [extracellular]
   Genes: ABCC1 or ABCC4
   Evidence: PMID 12835412, 18353444 Closed in the default model.

3336. Transport (ATP-Dependent) into Extracellular Space, EC 3.6.3.44
   11-dehydro-thromboxane B2 [cytosol] + ATP [cytosol] + H2O [cytosol] → ADP [cytosol] + H+ [cytosol] + Pi [cytosol] + 11-dehydro-thromboxane B2 [extracellular]
   Genes: ABCC1 or ABCC4
   Evidence: PMID 12835412, 18353444

3337. Transport by Ent1/Ent2 into Extracellular Space
   quinonoid dihydrobiopterin [extracellular] ⇌ quinonoid dihydrobiopterin [cytosol]
   Genes: SLC29A1 or SLC29A2
   Evidence: PMID 20956085

3338. Export Mediated by ATP Binding Cassette (ABC) Transporters, EC 3.6.3.44
   ATP [cytosol] + H2O [cytosol] + sphingosine-1-phosphate [cytosol] → ADP [cytosol] + H+ [cytosol] + Pi [cytosol] + sphingosine-1-phosphate [extracellular]
   Genes: ABCC1 or ABCA1 Closed in the default model.

3339. Tyraminium Transport, Cytosol, EC 3.6.3.44
   tyramine [cytosol] → tyramine [extracellular]
   Genes: SLC22A2 or SLC22A3 or SLC22A1
   Evidence: PMID 16722235 Closed in the default model.

3340. Facilitated Diffusion Through Uniport Octs Transporters into Extracellular Space
   1,3-diaminopropane [cytosol] ⇌ 1,3-diaminopropane [extracellular]
   Genes: SLC22A2 or SLC22A3 or SLC22A1
   Evidence: PMID 23458604, 21128598

3341. (3, 4-Dihydroxyphenyl)Acetate (Dopac) Transport, Cytosol
   3,4-dihydroxyphenylacetate [cytosol] ⇌ 3,4-dihydroxyphenylacetate [extracellular]
   Genes: SLC22A8 or SLC22A6
   Evidence: PMID 14737013

3342. 3, 4-Dihydroxymandelate Transport, Cytosol
   3,4-dihydroxymandelate [cytosol] ⇌ 3,4-dihydroxymandelate [extracellular]
   Genes: SLC22A8 or SLC22A6
   Evidence: PMID 14737013

3343. 5-Methoxytryptophol Transport, Cytosol
   5-methoxytryptophol [cytosol] ⇌ 5-methoxytryptophol [extracellular]
   Genes: SLC22A8 or SLC22A6
   Evidence: PMID 14737013

3344. Transport of Isobutyrylglycine into Cytosol
   isobutyrylglycine [mitochondria] → isobutyrylglycine [cytosol]
   Evidence: PMID 20836999 Closed in the default model.

3345. Transport of Isobutyrylglycine into Extracellular Space, EC 3.1.2.2
   isobutyrylglycine [cytosol] → isobutyrylglycine [extracellular]
   Evidence: PMID 20836999 Closed in the default model.

3346. Transport of N-Acetyl-L-Cysteine into Cytosol
   N-acetyl-L-cysteine [mitochondria] ⇌ N-acetyl-L-cysteine [cytosol]

3347. Transport of N-Acetyl-L-Cysteine into Extracellular Space
   N-acetyl-L-cysteine [cytosol] ⇌ N-acetyl-L-cysteine [extracellular]

3348. Transport of Trans-4-Coumarate, Mitochondrial
   4-coumarate [mitochondria] → 4-coumarate [cytosol] Closed in the default model.

3349. Transport of 4-Hydroxybenzoate, Extracellular Space
   4-hydroxybenzoate [cytosol] → 4-hydroxybenzoate [extracellular]

3350. Transport of Succinic Semialdehyde, Mitochondrial
   succinate semialdehyde [mitochondria] → succinate semialdehyde [cytosol] Closed in the default model.

3351. Transport of Succinic Semialdehyde, Extracellular Space, EC 3.1.2.2
   succinate semialdehyde [cytosol] → succinate semialdehyde [extracellular] Closed in the default model.

3352. Transport of 15(R)-HEPE, Endoplasmatic Reticulum, Active Transport
   15(R)-HEPE [endoplasmic reticulum] + ATP [endoplasmic reticulum] + H2O [endoplasmic reticulum] → 15(R)-HEPE [cytosol] + ADP [endoplasmic reticulum] + H+ [endoplasmic reticulum] + Pi [endoplasmic reticulum]
   Evidence: PMID 24653705, 9831619, 5555776, 23104810 Closed in the default model.

3353. Transport of 15(R)-HEPE, Extracellular Space, Active Transport, EC 3.1.2.2
   15(R)-HEPE [cytosol] + ATP [cytosol] + H2O [cytosol] → ADP [cytosol] + H+ [cytosol] + Pi [cytosol] + 15(R)-HEPE [extracellular]
   Evidence: PMID 24653705, 9831619, 5555776, 23104810

3354. Transport of Succinic Semialdehyde, Mitochondrial
   ecgonine-methyl ester [endoplasmic reticulum] → ecgonine-methyl ester [cytosol] Closed in the default model.

3355. Transport of Succinic Semialdehyde, Extracellular Space
   ecgonine-methyl ester [cytosol] ⇌ ecgonine-methyl ester [extracellular]

3356. Transport of 12 Hydroxy Arachidonic Acid, Endoplasmatic Reticulum, Active Transport
   12-hydroxy-arachidonate [endoplasmic reticulum] + ATP [endoplasmic reticulum] + H2O [endoplasmic reticulum] → ADP [endoplasmic reticulum] + H+ [endoplasmic reticulum] + Pi [endoplasmic reticulum] + 12-hydroxy-arachidonate [cytosol]
   Evidence: PMID 9831619, 5555776, 23104810

3357. Transport of 12 Hydroxy Arachidonic Acid, Extracellular Space, Active Transport
   ATP [cytosol] + H2O [cytosol] + 12-hydroxy-arachidonate [cytosol] → ADP [cytosol] + H+ [cytosol] + Pi [cytosol] + 12-hydroxy-arachidonate [extracellular]
   Evidence: PMID 9831619, 5555776, 23104810

3358. Transport of 18 Hydroxy Arachidonic Acid, Endoplasmatic Reticulum, Active Transport
   18-hydroxy-arachidonate [endoplasmic reticulum] + ATP [endoplasmic reticulum] + H2O [endoplasmic reticulum] → ADP [endoplasmic reticulum] + H+ [endoplasmic reticulum] + Pi [endoplasmic reticulum] + 18-hydroxy-arachidonate [cytosol]
   Evidence: PMID 9831619, 5555776, 23104810

3359. Transport of 18 Hydroxy Arachidonic Acid, Extracellular Space, Active Transport
   ATP [cytosol] + H2O [cytosol] + 18-hydroxy-arachidonate [cytosol] → ADP [cytosol] + H+ [cytosol] + Pi [cytosol] + 18-hydroxy-arachidonate [extracellular]
   Evidence: PMID 9831619, 5555776, 23104810

3360. Transport of Squalene, Endoplasmatic Reticulum, within Chylomicron
   squalene [endoplasmic reticulum] → squalene [cytosol]
   Evidence: PMID 10998465
   MetaNetX MNXR104530 Closed in the default model.

3361. Transport of Squalene, Extracellular Space, within Chylomicron
   squalene [cytosol] → squalene [extracellular]
   Evidence: PMID 10998465

3362. Transport of 5-Guanidino-2-Oxopentanoic Acid, Peroxisomal
   5-guanidino-2-oxopentanoate [peroxisome] ⇌ 5-guanidino-2-oxopentanoate [cytosol]

3363. Transport of 5-Guanidino-2-Oxopentanoic Acid, Extracellular
   5-guanidino-2-oxopentanoate [cytosol] ⇌ 5-guanidino-2-oxopentanoate [extracellular]

3364. Transport of 3Beta-Hydroxyandrost-5-En-17-One
   ATP [cytosol] + dehydroepiandrosterone [cytosol] + H2O [cytosol] → ADP [cytosol] + H+ [cytosol] + Pi [cytosol] + dehydroepiandrosterone [extracellular]
   Evidence: PMID 15448171

3365. Transport of 16Alpha-Hydroxydehydroepiandrosterone, Endoplasmatic Reticulum
   16alpha-hydroxydehydroepiandrosterone [endoplasmic reticulum] + ATP [cytosol] + H2O [cytosol] → ADP [cytosol] + H+ [cytosol] + Pi [cytosol] + 16alpha-hydroxydehydroepiandrosterone [cytosol]
   Evidence: PMID 15290871 Closed in the default model.

3366. Transport of 16Alpha-Hydroxydehydroepiandrosterone, Extracellular
   ATP [cytosol] + H2O [cytosol] + 16alpha-hydroxydehydroepiandrosterone [cytosol] → ADP [cytosol] + H+ [cytosol] + Pi [cytosol] + 16alpha-hydroxydehydroepiandrosterone [extracellular]
   Genes: ABCB1
   Evidence: PMID 15290871 Closed in the default model.

3367. Transport of 5Alpha-Androstane-3, 17-Dione, Endoplasmatic Reticulum
   5alpha-androstane-3,17-dione [endoplasmic reticulum] + ATP [cytosol] + H2O [cytosol] → 5alpha-androstane-3,17-dione [cytosol] + ADP [cytosol] + H+ [cytosol] + Pi [cytosol]
   Evidence: PMID 15290871

3368. Transport of 5Alpha-Androstane-3, 17-Dione, Extracellular
   5alpha-androstane-3,17-dione [cytosol] + ATP [cytosol] + H2O [cytosol] → ADP [cytosol] + H+ [cytosol] + Pi [cytosol] + 5alpha-androstane-3,17-dione [extracellular]
   Genes: ABCB1
   Evidence: PMID 15290871

3369. Transport of Estrone, Extracellular
   ATP [cytosol] + estrone [cytosol] + H2O [cytosol] → ADP [cytosol] + H+ [cytosol] + Pi [cytosol] + estrone [extracellular]
   Evidence: PMID 15290871, 11105986

3370. Transport of 2-Hydroxyestrone, Extracellular
   2-hydroxyestrone [cytosol] + ATP [cytosol] + H2O [cytosol] → ADP [cytosol] + H+ [cytosol] + Pi [cytosol] + 2-hydroxyestrone [extracellular]
   Evidence: PMID 15290871, 11105986

3371. Transport of Cholesterol-Ester-Palm, Endoplasmatic Reticulum, within Lipoproteins
   cholesterol-ester-palm [endoplasmic reticulum] → cholesterol-ester-palm [cytosol]
   Evidence: PMID 10998465 Closed in the default model.

Subsystem: Transport reactions